Pathway: Fructose and mannose metabolism - Bacillus cereus 03BB102
KEGG pathway bcx00051
Organism: Bacillus cereus 03BB102 (Prokaryotes > Bacteria > Bacilli > Bacillus)
The steps and any description are KEGG's general ones. This genome's genes are matched to them by orthology.
Class: Metabolism > Carbohydrate metabolism

GDP-Man biosynthesis, Fru-6P => GDP-Man (module M01000, complete in this genome)
1) D-Fructose 6-phosphate <=> D-Mannose 6-phosphate. D-Mannose 6-phosphate <=> D-Fructose 6-phosphate (R00772, EC 5.3.1.8). Catalysed by mannose-6-phosphate isomerase: manA_1 (BCA_5403), manA_2 (BCA_5409).
2) D-Mannose 6-phosphate <=> D-Mannose 1-phosphate (R01818, EC 5.4.2.8). Catalysed by mannose-1-phosphate guanylyltransferase / phosphomannomutase: BCA_4378.
3) D-Mannose 1-phosphate => GDP-mannose. GTP + D-Mannose 1-phosphate <=> Diphosphate + GDP-mannose (R00885, EC 2.7.7.13). Catalysed by mannose-1-phosphate guanylyltransferase: BCA_5410; mannose-1-phosphate guanylyltransferase / phosphomannomutase: BCA_4378.

Further reactions
  D-Fructose => D-Fructose 6-phosphate. ATP + D-Fructose <=> ADP + D-Fructose 6-phosphate (R00760, EC 2.7.1.4). Catalysed by fructokinase: scrK (BCA_0819).
  D-Fructose 6-phosphate => D-Fructose 1,6-bisphosphate. ATP + D-Fructose 6-phosphate <=> ADP + D-Fructose 1,6-bisphosphate (R00756, EC 2.7.1.11). Catalysed by 6-phosphofructokinase 1: pfkA (BCA_4709).
  D-Fructose 1,6-bisphosphate => D-Fructose 6-phosphate. D-Fructose 1,6-bisphosphate + H2O <=> D-Fructose 6-phosphate + Orthophosphate (R00762, EC 3.1.3.11). Catalysed by fructose-1,6-bisphosphatase II: fbp2 (BCA_5482), fbp1 (BCA_5094).
  D-Fructose 1,6-bisphosphate <=> D-Glyceraldehyde 3-phosphate. D-Fructose 1,6-bisphosphate <=> Glycerone phosphate + D-Glyceraldehyde 3-phosphate (R01068, EC 4.1.2.13). Catalysed by fructose-bisphosphate aldolase, class II: fba2 (BCA_5485), fba1 (BCA_2601).
  D-Glyceraldehyde 3-phosphate <=> Glycerone phosphate (R01015, EC 5.3.1.1). Catalysed by triosephosphate isomerase (TIM): tpi (BCA_5248).
  D-Fructose 1-phosphate <=> Glycerone phosphate + D-Glyceraldehyde (R02568, EC 4.1.2.13). Catalysed by fructose-bisphosphate aldolase, class II: fba2, fba1.
  D-Glyceraldehyde => D-Glyceraldehyde 3-phosphate. ATP + D-Glyceraldehyde <=> ADP + D-Glyceraldehyde 3-phosphate (R01059, EC 2.7.1.28). Catalysed by triose/dihydroxyacetone kinase / FAD-AMP lyase (cyclizing): BCA_1007.
  D-Fructose 1-phosphate => D-Fructose 1,6-bisphosphate. ATP + D-Fructose 1-phosphate <=> ADP + D-Fructose 1,6-bisphosphate (R13203, EC 2.7.1.56). Catalysed by 1-phosphofructokinase: fruB (BCA_3808).
  D-Fructose => D-Fructose 1-phosphate. Protein N(pi)-phospho-L-histidine + D-Fructose <=> Protein histidine + D-Fructose 1-phosphate (R03232, EC 2.7.1.202). Catalysed by fructose PTS system EIIBC or EIIC component: BCA_3807.
  D-Mannose => D-Mannose 6-phosphate. Protein N(pi)-phospho-L-histidine + D-Mannose <=> Protein histidine + D-Mannose 6-phosphate (R02630, EC 2.7.1.191). Catalysed by mannose PTS system EIIBCA component: BCA_5404.
  L-Fuculose 1-phosphate => (S)-Lactaldehyde + Glycerone phosphate. L-Fuculose 1-phosphate <=> Glycerone phosphate + (S)-Lactaldehyde (R02262, EC 4.1.2.17). Catalysed by L-fuculose-phosphate aldolase: BCA_0422.
  D-Allose 6-phosphate <=> D-Allulose 6-phosphate (R09030, EC 5.3.1.6). Catalysed by ribose 5-phosphate isomerase B: BCA_5465.

Compounds on the reference map, across all species
D-Fructose 6-phosphate; D-Fructose; GDP-mannose; Glycerone phosphate; D-Glyceraldehyde 3-phosphate; D-Mannose; (S)-Lactate; L-Sorbose; alpha-D-Glucose; D-Mannose 6-phosphate; GDP-L-fucose; D-Fructose 1,6-bisphosphate; Mannitol; (S)-Lactaldehyde; Mannan; L-Rhamnose; D-Glyceraldehyde; D-Mannose 1-phosphate; D-Mannitol 1-phosphate; beta-D-Fructose 2,6-bisphosphate; D-Sorbitol; L-Rhamnulose; GDP-D-mannuronate; L-Fucose; D-Fructose 1-phosphate; Sorbitol 6-phosphate; L-Fuculose 1-phosphate; L-Rhamnulose 1-phosphate; GDP-4-dehydro-6-deoxy-D-mannose; Fructan; D-Allose; L-Fuconate; L-Fuculose; (Alginate)n; L-Rhamnonate; L-Rhamnofuranose; 1,4-beta-D-Mannan; Sorbose 1-phosphate; D-Allose 6-phosphate; GDP-6-deoxy-D-talose; L-Fucose 1-phosphate; L-Rhamnono-1,4-lactone; GDP-6-deoxy-D-mannose; beta-D-Fructose 2-phosphate; 2-Dehydro-3-deoxy-L-fuconate; 2-Dehydro-3-deoxy-L-rhamnonate; (beta-D-Mannuronate)n; Oligouronide with 4-deoxy-alpha-L-erythro-hex-4-enopyranuronosyl group; ADP-mannose; 2-(alpha-D-Mannosyl)-3-phosphoglycerate; 2-O-(alpha-D-Mannosyl)-D-glycerate; L-Fucono-1,5-lactone; D-Allulose 6-phosphate; 2,4-Diketo-3-deoxy-L-fuconate; beta-L-Fucopyranose

Modules complete in this genome
  GDP-Man biosynthesis, Fru-6P => GDP-Man (M01000)

Related pathways
  Glycolysis / Gluconeogenesis; Galactose metabolism; Ascorbate and aldarate metabolism; Amino sugar and nucleotide sugar metabolism; Pyruvate metabolism
